One subsystem of Lactobacillus buchneri DSM 20057 (Tjmoutinho/Lactobacillus), a genome-scale metabolic model of Lentilactobacillus buchneri DSM 20057: 7 reactions and 6 genes.
The model file names no subsystems; reactions are grouped by the subsystem or pathway that their identifiers have in BiGG, VMH, KEGG or MetaCyc, so a group may be only a fragment of its pathway.

- NAD + Glycerate ⇌ NADH + H+ + Tartronate semialdehyde in the cytosol. (R)-Glycerate:NAD+ oxidoreductase (EC 1.1.1.60), encoded by 1423728_._3_._peg_._918 or 1423728_._3_._peg_._918.
- NADP + Glycerate ⇌ NADPH + H+ + Tartronate semialdehyde in the cytosol. (R)-Glycerate:NADP+ oxidoreductase (EC 1.1.1.60), encoded by 1423728_._3_._peg_._918 or 1423728_._3_._peg_._918.
- NADP + Glycolate ⇌ NADPH + Glyoxalate + H+ in the cytosol. Glycolate:NADP+ oxidoreductase (EC 1.1.1.26, 1.1.1.79), encoded by (1423728_._3_._peg_._1383 or 1423728_._3_._peg_._728) and (1423728_._3_._peg_._1383 or 1423728_._3_._peg_._728).
- NAD + Glycolate ⇌ NADH + Glyoxalate + H+ in the cytosol. Glycolate:NAD+ oxidoreductase (EC 1.1.1.26, 1.1.1.29, 1.1.99.14), encoded by ((1423728_._3_._peg_._1383 or 1423728_._3_._peg_._728) and (1423728_._3_._peg_._1383 or 1423728_._3_._peg_._728)) or (1423728_._3_._peg_._1383 or 1423728_._3_._peg_._728).
- NAD + Glycine + Tetrahydrofolate ⇌ NADH + CO2 + NH3 + 5-10-Methylenetetrahydrofolate in the cytosol. glycine synthase (EC 1.4.4.2, 1.8.1.4, 2.1.2.10), encoded by 1423728_._3_._peg_._353.
- NAD + Formate → NADH + CO2 in the cytosol. Formate:NAD+ oxidoreductase (EC 1.17.1.9, 1.2.1.2), encoded by 1423728_._3_._peg_._1367.
- H+ + Hydroxypyruvate ⇌ CO2 + Glycolaldehyde in the cytosol. hydroxypyruvate carboxy-lyase (glycolaldehyde-forming) (EC 4.1.1.40), encoded by 1423728_._3_._peg_._2366.

Genes: 1423728_._3_._peg_._918, 1423728_._3_._peg_._1383, 1423728_._3_._peg_._728, 1423728_._3_._peg_._353, 1423728_._3_._peg_._1367, 1423728_._3_._peg_._2366

Subsystem: Glyoxylate and dicarboxylate metabolism